De Novo Triacylglycerol Biosynthesis TG(20:2(11Z,14Z)/20:4(5Z,8Z,11Z,14Z)/24:0) (SMP0076523, PW077539)

Organism: Bos taurus
Category: Metabolic

Summary
A triglyceride (TG, triacylglycerol, TAG, or triacylglyceride) is an ester derived from glycerol and three fatty acids. Triglycerides are the main constituents of body fat in humans and other animals, as well as vegetable fat. They are also present in the blood to enable the bidirectional transference of adipose fat and blood glucose from the liver, and are a major component of human skin oils (Wikipedia). De novo biosynthesis of triglycerides is also known as the phosphatidic acid pathway, and it is mainly associated with the liver and adipose tissue. All membrane-localized enzymes are coloured dark green in the image. First, dihydroxyacetone phosphate (or glycerone phosphate) from glycolysis is used by the cytosolic enzyme glycerol-3-phosphate dehydrogenase [NAD(+)] to synthesize sn-glycerol 3-phosphate. Second, the mitochondrial outer membrane enzyme glycerol-3-phosphate acyltransferase esterifies an acyl-group to the sn-1 position of sn-glycerol 3-phosphate to form 1-acyl-sn-glycerol 3-phosphate (lysophosphatidic acid or LPA). The next three steps are localized to the endoplasmic reticulum membrane. The enzyme 1-acyl-sn-glycerol-3-phosphate acyltransferase converts LPA into phosphatidic acid (1,2-diacyl-sn-glycerol 3-phosphate) by esterifying an acyl-group to the sn-2 position of the glycerol backbone. Next, magnesium-dependent phosphatidate phosphatase catalyzes the conversion of phosphatidic acid into diacylglycerol. Last, the enzyme diacylglycerol O-acyltransferase synthesizes triacylglycerol from diacylglycerol and a fatty acyl-CoA.

Reactions
1. NADH + Dihydroxyacetone phosphate + Hydrogen Ion => NAD + Glycerol 3-phosphate; enzyme: Glycerol-3-phosphate dehydrogenase [NAD(+)], cytoplasmic (GPD1)
2. Eicosadienoyl-CoA + Glycerol 3-phosphate => Coenzyme A + LPA(20:2(11Z,14Z)/0:0); enzyme: Dihydroxyacetone phosphate acyltransferase (GNPAT)
3. Transport: LPA(20:2(11Z,14Z)/0:0) [Mitochondrial Outer Membrane] => LPA(20:2(11Z,14Z)/0:0) [Endoplasmic Reticulum Membrane]
4. Arachidonyl-CoA + LPA(20:2(11Z,14Z)/0:0) => Coenzyme A + PA(20:2(11Z,14Z)/20:4(5Z,8Z,11Z,14Z)); enzyme: 1-acyl-sn-glycerol-3-phosphate acyltransferase alpha (AGPAT1)
5. Water + PA(20:2(11Z,14Z)/20:4(5Z,8Z,11Z,14Z)) => DG(20:2(11Z,14Z)/20:4(5Z,8Z,11Z,14Z)/0:0) + Phosphate; enzyme: Lipin 1 (LPIN1)
6. Tetracosanoyl-CoA + DG(20:2(11Z,14Z)/20:4(5Z,8Z,11Z,14Z)/0:0) => Coenzyme A + TG(20:2(11Z,14Z)/20:4(5Z,8Z,11Z,14Z)/24:0); enzyme: Diacylglycerol O-acyltransferase 1 (DGAT1)

Linked pathways
Glycolysis via Dihydroxyacetone phosphate

Proteins
Glycerol-3-phosphate dehydrogenase [NAD(+)], cytoplasmic (GPD1, Q5EA88); Dihydroxyacetone phosphate acyltransferase (GNPAT, A4IF87); Lipin 1 (LPIN1, E1BPE8); Diacylglycerol O-acyltransferase 1 (DGAT1, Q8MK44); 1-acyl-sn-glycerol-3-phosphate acyltransferase alpha (AGPAT1, Q95JH2)

Metabolites
Arachidonyl-CoA; Coenzyme A; DG(20:2(11Z,14Z)/20:4(5Z,8Z,11Z,14Z)/0:0); Dihydroxyacetone phosphate; Eicosadienoyl-CoA; Glycerol 3-phosphate; Hydrogen Ion; LPA(20:2(11Z,14Z)/0:0); NAD; NADH; PA(20:2(11Z,14Z)/20:4(5Z,8Z,11Z,14Z)); Phosphate; TG(20:2(11Z,14Z)/20:4(5Z,8Z,11Z,14Z)/24:0); Tetracosanoyl-CoA; Water